One subsystem of Erwinia_amylovora_CFBP1430_SEED_model (roschlec/phdproject), a genome-scale metabolic model of Erwinia amylovora CFBP1430: 3 reactions and 6 genes.
The model file names no subsystems; reactions are grouped by the subsystem or pathway that their identifiers have in BiGG, VMH, KEGG or MetaCyc, so a group may be only a fragment of its pathway.

- H2O + 5-Fluorodihydrouracil <-> H+ + 2-Fluoro-3-ureidopropionic acid in the cytosol_0. 5,6-dihydro-5-fluorouracil amidohydrolase (EC 3.5.2.2), encoded by fig|665029.12.peg.520 or fig|665029.12.peg.4274.
- PRPP + 5-FU <-> PPi + 5-Fluorouridine monophosphate in the cytosol_0. 5 fluorouridine monophosphate diphosphate phospho alpha D ribosyl transferase (EC 2.4.2.10), encoded by fig|665029.12.peg.2391 or fig|665029.12.peg.6145.
- H2O + H+ + 5'-Deoxy-5-fluorocytidine <-> NH3 + Doxifluridine in the cytosol_0. 5'-deoxy-5-fluorocytidine aminohydrolase (EC 3.5.4.5), encoded by fig|665029.12.peg.1053 or fig|665029.12.peg.4807.

Subsystem: Drug metabolism - other enzymes